A KEGG organism pathway
Organism: Klebsiella pneumoniae subsp. pneumoniae MGH 78578 (serotype K52) (Prokaryotes > Bacteria > Enterobacteria > Klebsiella) (part 1 of 3)
Projected from a reference pathway through KEGG orthologs, so not all of it need apply to this organism.

Reaction sequence 1:
1) Pyruvate <=> (S)-2-Acetolactate. (S)-2-Acetolactate + CO2 <=> 2 Pyruvate (R00226, EC 2.2.1.6). Catalysed by acetolactate synthase I/II/III large subunit: ilvI (KPN_00082), KPN_02060, KPN_03085, KPN_03360, ilvB (KPN_04074), ilvG (KPN_04267); acetolactate synthase I/III small subunit: ilvH (KPN_00083), ilvN (KPN_04073); acetolactate synthase II small subunit: ilvM (KPN_04268).
2) (S)-2-Acetolactate <=> 3-Hydroxy-3-methyl-2-oxobutanoic acid (R05071, EC 1.1.1.86). Catalysed by ketol-acid reductoisomerase: ilvC (KPN_04273).
3) 3-Hydroxy-3-methyl-2-oxobutanoic acid <=> (R)-2,3-Dihydroxy-3-methylbutanoate. (R)-2,3-Dihydroxy-3-methylbutanoate + NADP+ <=> 3-Hydroxy-3-methyl-2-oxobutanoic acid + NADPH + H+ (R04440, EC 1.1.1.86). Catalysed by ketol-acid reductoisomerase: ilvC.
Alternative to steps 2-3: (S)-2-Acetolactate => (R)-2,3-Dihydroxy-3-methylbutanoate. (R)-2,3-Dihydroxy-3-methylbutanoate + NADP+ <=> (S)-2-Acetolactate + NADPH + H+ (R04439, EC 1.1.1.86). Catalysed by ketol-acid reductoisomerase: ilvC.
4) (R)-2,3-Dihydroxy-3-methylbutanoate <=> 3-Methyl-2-oxobutanoic acid. (R)-2,3-Dihydroxy-3-methylbutanoate <=> 3-Methyl-2-oxobutanoic acid + H2O (R04441, EC 4.2.1.9). Catalysed by dihydroxy-acid dehydratase: ilvD (KPN_04270).
5) 3-Methyl-2-oxobutanoic acid <=> L-Valine. L-Valine + 2-Oxoglutarate <=> 3-Methyl-2-oxobutanoic acid + L-Glutamate (R01214, EC 2.6.1.42). Catalysed by branched-chain amino acid aminotransferase: ilvE (KPN_04269).
6) New starting compound: 2-Oxobutanoate <=> (S)-2-Aceto-2-hydroxybutanoate. Pyruvate + 2-Oxobutanoate <=> (S)-2-Aceto-2-hydroxybutanoate + CO2 (R08648, EC 2.2.1.6). Catalysed by acetolactate synthase I/II/III large subunit: ilvI, KPN_02060, KPN_03085, KPN_03360, ilvB, ilvG; acetolactate synthase I/III small subunit: ilvH, ilvN; acetolactate synthase II small subunit: ilvM.
7) (S)-2-Aceto-2-hydroxybutanoate <=> (R)-3-Hydroxy-3-methyl-2-oxopentanoate (R05069, EC 1.1.1.86). Catalysed by ketol-acid reductoisomerase: ilvC.
8) (R)-3-Hydroxy-3-methyl-2-oxopentanoate <=> (R)-2,3-Dihydroxy-3-methylpentanoate. (R)-2,3-Dihydroxy-3-methylpentanoate + NADP+ <=> (R)-3-Hydroxy-3-methyl-2-oxopentanoate + NADPH + H+ (R05068, EC 1.1.1.86). Catalysed by ketol-acid reductoisomerase: ilvC.
9) (R)-2,3-Dihydroxy-3-methylpentanoate <=> (S)-3-Methyl-2-oxopentanoic acid. (R)-2,3-Dihydroxy-3-methylpentanoate <=> (S)-3-Methyl-2-oxopentanoic acid + H2O (R05070, EC 4.2.1.9). Catalysed by dihydroxy-acid dehydratase: ilvD.
10) (S)-3-Methyl-2-oxopentanoic acid <=> L-Isoleucine. L-Isoleucine + 2-Oxoglutarate <=> (S)-3-Methyl-2-oxopentanoic acid + L-Glutamate (R02199, EC 2.6.1.42). Catalysed by branched-chain amino acid aminotransferase: ilvE.

Reaction sequence 2:
1) 5-Phospho-alpha-D-ribose 1-diphosphate <=> 1-(5-Phospho-D-ribosyl)-ATP. 1-(5-Phospho-D-ribosyl)-ATP + Diphosphate <=> ATP + 5-Phospho-alpha-D-ribose 1-diphosphate (R01071, EC 2.4.2.17). Catalysed by ATP phosphoribosyltransferase: hisG (KPN_02475).
2) 1-(5-Phospho-D-ribosyl)-ATP <=> Phosphoribosyl-AMP. 1-(5-Phospho-D-ribosyl)-ATP + H2O <=> Phosphoribosyl-AMP + Diphosphate (R04035, EC 3.6.1.31). Catalysed by phosphoribosyl-AMP cyclohydrolase / phosphoribosyl-ATP pyrophosphohydrolase: hisI (KPN_02482).
3) Phosphoribosyl-AMP <=> 5-(5-Phospho-D-ribosylaminoformimino)-1-(5-phosphoribosyl)-imidazole-4-carboxamide. Phosphoribosyl-AMP + H2O <=> 5-(5-Phospho-D-ribosylaminoformimino)-1-(5-phosphoribosyl)-imidazole-4-carboxamide (R04037, EC 3.5.4.19). Catalysed by phosphoribosyl-AMP cyclohydrolase / phosphoribosyl-ATP pyrophosphohydrolase: hisI.
4) 5-(5-Phospho-D-ribosylaminoformimino)-1-(5-phosphoribosyl)-imidazole-4-carboxamide <=> N-(5'-Phospho-D-1'-ribulosylformimino)-5-amino-1-(5''-phospho-D-ribosyl)-4-imidazolecarboxamide (R04640, EC 5.3.1.16). Catalysed by phosphoribosylformimino-5-aminoimidazole carboxamide ribotide isomerase: hisA (KPN_02480).
5) N-(5'-Phospho-D-1'-ribulosylformimino)-5-amino-1-(5''-phospho-D-ribosyl)-4-imidazolecarboxamide <=> D-erythro-1-(Imidazol-4-yl)glycerol 3-phosphate. N-(5'-Phospho-D-1'-ribulosylformimino)-5-amino-1-(5''-phospho-D-ribosyl)-4-imidazolecarboxamide + L-Glutamine <=> D-erythro-1-(Imidazol-4-yl)glycerol 3-phosphate + 1-(5'-Phosphoribosyl)-5-amino-4-imidazolecarboxamide + L-Glutamate (R04558, EC 4.3.2.10). Catalysed by imidazole glycerol-phosphate synthase subunit HisF: hisF (KPN_02481); imidazole glycerol-phosphate synthase subunit HisH: hisH (KPN_02479).
6) D-erythro-1-(Imidazol-4-yl)glycerol 3-phosphate <=> 3-(Imidazol-4-yl)-2-oxopropyl phosphate. D-erythro-1-(Imidazol-4-yl)glycerol 3-phosphate <=> 3-(Imidazol-4-yl)-2-oxopropyl phosphate + H2O (R03457, EC 4.2.1.19). Catalysed by imidazoleglycerol-phosphate dehydratase / histidinol-phosphatase: hisB (KPN_02478).
7) 3-(Imidazol-4-yl)-2-oxopropyl phosphate <=> L-Histidinol phosphate. L-Histidinol phosphate + 2-Oxoglutarate <=> 3-(Imidazol-4-yl)-2-oxopropyl phosphate + L-Glutamate (R03243, EC 2.6.1.9). Catalysed by histidinol-phosphate aminotransferase: hisC (KPN_02477).
8) L-Histidinol phosphate <=> L-Histidinol. L-Histidinol phosphate + H2O <=> L-Histidinol + Orthophosphate (R03013, EC 3.1.3.15). Catalysed by imidazoleglycerol-phosphate dehydratase / histidinol-phosphatase: hisB.
9) L-Histidinol <=> L-Histidinal. L-Histidinol + NAD+ <=> L-Histidinal + NADH + H+ (R03012, EC 1.1.1.23). Catalysed by histidinol dehydrogenase: hisD (KPN_02476).
10) L-Histidinal <=> L-Histidine. L-Histidinal + H2O + NAD+ <=> L-Histidine + NADH + H+ (R01163, EC 1.1.1.23). Catalysed by histidinol dehydrogenase: hisD.

Reaction sequence 3:
1) GTP <=> 2,5-Diamino-6-(5-phospho-D-ribosylamino)pyrimidin-4(3H)-one. GTP + 4 H2O <=> Formate + 2,5-Diamino-6-(5-phospho-D-ribosylamino)pyrimidin-4(3H)-one + 2 Orthophosphate (R00425, EC 3.5.4.25). Catalysed by GTP cyclohydrolase II: ribA (KPN_01273).
2) 2,5-Diamino-6-(5-phospho-D-ribosylamino)pyrimidin-4(3H)-one <=> 5-Amino-6-(5'-phosphoribosylamino)uracil. 2,5-Diamino-6-(5-phospho-D-ribosylamino)pyrimidin-4(3H)-one + H2O <=> 5-Amino-6-(5'-phosphoribosylamino)uracil + Ammonia (R03459, EC 3.5.4.26). Catalysed by diaminohydroxyphosphoribosylaminopyrimidine deaminase / 5-amino-6-(5-phosphoribosylamino)uracil reductase: ribD (KPN_00366).
3) 5-Amino-6-(5'-phosphoribosylamino)uracil <=> 5-Amino-6-(5'-phospho-D-ribitylamino)uracil. 5-Amino-6-(5'-phospho-D-ribitylamino)uracil + NADP+ <=> 5-Amino-6-(5'-phosphoribosylamino)uracil + NADPH + H+ (R03458, EC 1.1.1.193). Catalysed by diaminohydroxyphosphoribosylaminopyrimidine deaminase / 5-amino-6-(5-phosphoribosylamino)uracil reductase: ribD.
4) 5-Amino-6-(5'-phospho-D-ribitylamino)uracil <=> 5-Amino-6-(1-D-ribitylamino)uracil. 5-Amino-6-(5'-phospho-D-ribitylamino)uracil + H2O <=> 5-Amino-6-(1-D-ribitylamino)uracil + Orthophosphate (R07280, EC 3.1.3.104). Catalysed by FMN hydrolase / 5-amino-6-(5-phospho-D-ribitylamino)uracil phosphatase: ybjI (KPN_00875); FMN hydrolase / 5-amino-6-(5-phospho-D-ribitylamino)uracil phosphatase: yigB (KPN_04311).
5) New starting compound: D-Ribulose 5-phosphate <=> L-3,4-Dihydroxybutan-2-one 4-phosphate. D-Ribulose 5-phosphate <=> L-3,4-Dihydroxybutan-2-one 4-phosphate + Formate (R07281, EC 4.1.99.12). Catalysed by 3,4-dihydroxy 2-butanone 4-phosphate synthase: ribB (KPN_03454).
6) 5-Amino-6-(1-D-ribitylamino)uracil + L-3,4-Dihydroxybutan-2-one 4-phosphate <=> 6,7-Dimethyl-8-(D-ribityl)lumazine. 5-Amino-6-(1-D-ribitylamino)uracil + L-3,4-Dihydroxybutan-2-one 4-phosphate <=> 6,7-Dimethyl-8-(D-ribityl)lumazine + 2 H2O + Orthophosphate (R04457, EC 2.5.1.78). Catalysed by 6,7-dimethyl-8-ribityllumazine synthase: ribH (KPN_00367).
7) 6,7-Dimethyl-8-(D-ribityl)lumazine <=> Riboflavin. 2 6,7-Dimethyl-8-(D-ribityl)lumazine <=> Riboflavin + 5-Amino-6-(1-D-ribitylamino)uracil (R00066, EC 2.5.1.9). Catalysed by riboflavin synthase: ribC (KPN_02000).
8) Riboflavin <=> FMN. ATP + Riboflavin <=> ADP + FMN (R00549, EC 2.7.1.26). Catalysed by riboflavin kinase / FMN adenylyltransferase: ribF (KPN_00020).
9) FMN <=> FAD. ATP + FMN <=> Diphosphate + FAD (R00161, EC 2.7.7.2). Catalysed by riboflavin kinase / FMN adenylyltransferase: ribF.

Reaction sequence 4:
1) Chorismate <=> Isochorismate (R01717, EC 5.4.4.2). Catalysed by isochorismate synthase: entC (KPN_00611); menaquinone-specific isochorismate synthase: menF (KPN_02663).
2) Isochorismate <=> 2-Succinyl-5-enolpyruvyl-6-hydroxy-3-cyclohexene-1-carboxylate. Isochorismate + 2-Oxoglutarate <=> 2-Succinyl-5-enolpyruvyl-6-hydroxy-3-cyclohexene-1-carboxylate + CO2 (R08165, EC 2.2.1.9). Catalysed by 2-succinyl-5-enolpyruvyl-6-hydroxy-3-cyclohexene-1-carboxylate synthase: menD (KPN_02662).
3) 2-Succinyl-5-enolpyruvyl-6-hydroxy-3-cyclohexene-1-carboxylate <=> (1R,6R)-6-Hydroxy-2-succinylcyclohexa-2,4-diene-1-carboxylate. 2-Succinyl-5-enolpyruvyl-6-hydroxy-3-cyclohexene-1-carboxylate <=> (1R,6R)-6-Hydroxy-2-succinylcyclohexa-2,4-diene-1-carboxylate + Pyruvate (R08166, EC 4.2.99.20). Catalysed by 2-succinyl-6-hydroxy-2,4-cyclohexadiene-1-carboxylate synthase: yfbB (KPN_02661).
4) (1R,6R)-6-Hydroxy-2-succinylcyclohexa-2,4-diene-1-carboxylate <=> 2-Succinylbenzoate. 2-Succinylbenzoate + H2O <=> (1R,6R)-6-Hydroxy-2-succinylcyclohexa-2,4-diene-1-carboxylate (R04031, EC 4.2.1.113). Catalysed by o-succinylbenzoate synthase: menC (KPN_02659).
5) 2-Succinylbenzoate <=> 2-Succinylbenzoyl-CoA. ATP + 2-Succinylbenzoate + CoA <=> AMP + Diphosphate + 2-Succinylbenzoyl-CoA (R04030, EC 6.2.1.26). Catalysed by o-succinylbenzoate---CoA ligase: menE (KPN_02658).
6) 2-Succinylbenzoyl-CoA <=> 1,4-Dihydroxy-2-naphthoyl-CoA. 2-Succinylbenzoyl-CoA <=> 1,4-Dihydroxy-2-naphthoyl-CoA + H2O (R07263, EC 4.1.3.36). Catalysed by naphthoate synthase: menB (KPN_02660).
7) 1,4-Dihydroxy-2-naphthoyl-CoA <=> 1,4-Dihydroxy-2-naphthoate. 1,4-Dihydroxy-2-naphthoyl-CoA + H2O <=> 1,4-Dihydroxy-2-naphthoate + CoA (R07262, EC 3.1.2.28). Catalysed by 1,4-dihydroxy-2-naphthoyl-CoA hydrolase: ydiI (KPN_02157).
8) 1,4-Dihydroxy-2-naphthoate + all-trans-Polyprenyl diphosphate <=> Demethylmenaquinol. all-trans-Polyprenyl diphosphate + 1,4-Dihydroxy-2-naphthoate <=> Demethylmenaquinol + Diphosphate + CO2 (R10757, EC 2.5.1.74). Catalysed by 1,4-dihydroxy-2-naphthoate polyprenyltransferase: menA (KPN_04225).
9) Demethylmenaquinol <=> Menaquinol. Demethylmenaquinol + S-Adenosyl-L-methionine <=> Menaquinol + S-Adenosyl-L-homocysteine (R09736, EC 2.1.1.163). Catalysed by demethylmenaquinone methyltransferase / 2-methoxy-6-polyprenyl-1,4-benzoquinol methylase: ubiE (KPN_04329).

Reaction sequence 5:
1) Chorismate <=> 4-Hydroxybenzoate. 4-Hydroxybenzoate + Pyruvate <=> Chorismate (R01302, EC 4.1.3.40). Catalysed by chorismate lyase: ubiC (KPN_04427).
2) 4-Hydroxybenzoate + all-trans-Polyprenyl diphosphate <=> 4-Hydroxy-3-polyprenylbenzoate. all-trans-Polyprenyl diphosphate + 4-Hydroxybenzoate <=> 4-Hydroxy-3-polyprenylbenzoate + Diphosphate (R05000, EC 2.5.1.39). Catalysed by 4-hydroxybenzoate polyprenyltransferase: ubiA (KPN_04428).
3) 4-Hydroxy-3-polyprenylbenzoate <=> 2-Polyprenylphenol. 2-Polyprenylphenol + CO2 <=> 4-Hydroxy-3-polyprenylbenzoate (R04985, EC 4.1.1.98). Catalysed by 4-hydroxy-3-polyprenylbenzoate decarboxylase: ubiD (KPN_04337); flavin prenyltransferase: ubiX (KPN_02701), KPN_03098.
4) 2-Polyprenylphenol <=> 2-Polyprenyl-6-hydroxyphenol. 2-Polyprenylphenol + NADPH + H+ + Oxygen <=> 2-Polyprenyl-6-hydroxyphenol + NADP+ + H2O (R08768, EC 1.14.13.240). Catalysed by 2-polyprenylphenol 6-hydroxylase: visC (KPN_03342).
5) 2-Polyprenyl-6-hydroxyphenol <=> 2-Polyprenyl-6-methoxyphenol. 2-Polyprenyl-6-hydroxyphenol + S-Adenosyl-L-methionine <=> 2-Polyprenyl-6-methoxyphenol + S-Adenosyl-L-homocysteine (R08769, EC 2.1.1.222). Catalysed by 2-polyprenyl-6-hydroxyphenyl methylase / 3-demethylubiquinone-9 3-methyltransferase: ubiG (KPN_02641).
6) 2-Polyprenyl-6-methoxyphenol <=> 2-Methoxy-6-all-trans-polyprenyl-1,4-benzoquinol. 2-Polyprenyl-6-methoxyphenol + Oxygen <=> 2-Methoxy-6-all-trans-polyprenyl-1,4-benzoquinol + H2O (R12658, EC 1.14.13.-). Catalysed by 2-octaprenyl-6-methoxyphenol hydroxylase: ubiH (KPN_03343).
7) 2-Methoxy-6-all-trans-polyprenyl-1,4-benzoquinol <=> 5-Methoxy-2-methyl-3-(all-trans-polyprenyl)benzene-1,4-diol. S-Adenosyl-L-methionine + 2-Methoxy-6-all-trans-polyprenyl-1,4-benzoquinol <=> S-Adenosyl-L-homocysteine + 5-Methoxy-2-methyl-3-(all-trans-polyprenyl)benzene-1,4-diol (R09737, EC 2.1.1.201). Catalysed by demethylmenaquinone methyltransferase / 2-methoxy-6-polyprenyl-1,4-benzoquinol methylase: ubiE.
8) 5-Methoxy-2-methyl-3-(all-trans-polyprenyl)benzene-1,4-diol <=> 3-Demethylubiquinol. 5-Methoxy-2-methyl-3-(all-trans-polyprenyl)benzene-1,4-diol + Reduced acceptor + Oxygen <=> 3-Demethylubiquinol + Acceptor + H2O (R12067, EC 1.14.99.60). Catalysed by 3-demethoxyubiquinol 3-hydroxylase: ubiF (KPN_00687).
9) 3-Demethylubiquinol <=> Ubiquinol. S-Adenosyl-L-methionine + 3-Demethylubiquinol <=> S-Adenosyl-L-homocysteine + Ubiquinol (R12657, EC 2.1.1.64). Catalysed by 2-polyprenyl-6-hydroxyphenyl methylase / 3-demethylubiquinone-9 3-methyltransferase: ubiG.

Reaction sequence 6:
1) D-Glyceraldehyde 3-phosphate + Pyruvate <=> 1-Deoxy-D-xylulose 5-phosphate. Pyruvate + D-Glyceraldehyde 3-phosphate <=> 1-Deoxy-D-xylulose 5-phosphate + CO2 (R05636, EC 2.2.1.7). Catalysed by 1-deoxy-D-xylulose-5-phosphate synthase: dxs (KPN_00372).
2) 1-Deoxy-D-xylulose 5-phosphate <=> 2-C-Methyl-D-erythritol 4-phosphate. 2-C-Methyl-D-erythritol 4-phosphate + NADP+ <=> 1-Deoxy-D-xylulose 5-phosphate + NADPH + H+ (R05688, EC 1.1.1.267). Catalysed by 1-deoxy-D-xylulose-5-phosphate reductoisomerase: ispC (KPN_00186).
3) 2-C-Methyl-D-erythritol 4-phosphate <=> 4-(Cytidine 5'-diphospho)-2-C-methyl-D-erythritol. 2-C-Methyl-D-erythritol 4-phosphate + CTP <=> 4-(Cytidine 5'-diphospho)-2-C-methyl-D-erythritol + Diphosphate (R05633, EC 2.7.7.60). Catalysed by 2-C-methyl-D-erythritol 4-phosphate cytidylyltransferase: ispD (KPN_03109).
4) 4-(Cytidine 5'-diphospho)-2-C-methyl-D-erythritol <=> 2-Phospho-4-(cytidine 5'-diphospho)-2-C-methyl-D-erythritol. 4-(Cytidine 5'-diphospho)-2-C-methyl-D-erythritol + ATP <=> 2-Phospho-4-(cytidine 5'-diphospho)-2-C-methyl-D-erythritol + ADP (R05634, EC 2.7.1.148). Catalysed by 4-diphosphocytidyl-2-C-methyl-D-erythritol kinase: ispE (KPN_02237).
5) 2-Phospho-4-(cytidine 5'-diphospho)-2-C-methyl-D-erythritol <=> 2-C-Methyl-D-erythritol 2,4-cyclodiphosphate. 2-Phospho-4-(cytidine 5'-diphospho)-2-C-methyl-D-erythritol <=> 2-C-Methyl-D-erythritol 2,4-cyclodiphosphate + CMP (R05637, EC 4.6.1.12). Catalysed by 2-C-methyl-D-erythritol 2,4-cyclodiphosphate synthase: ispF (KPN_03108).
6) 2-C-Methyl-D-erythritol 2,4-cyclodiphosphate <=> 1-Hydroxy-2-methyl-2-butenyl 4-diphosphate. 2-C-Methyl-D-erythritol 2,4-cyclodiphosphate + 2 Reduced ferredoxin <=> 1-Hydroxy-2-methyl-2-butenyl 4-diphosphate + H2O + 2 Oxidized ferredoxin (R08689, EC 1.17.7.1). Catalysed by (E)-4-hydroxy-3-methylbut-2-enyl-diphosphate synthase: ispG (KPN_02845). Alternatively: 1-Hydroxy-2-methyl-2-butenyl 4-diphosphate + H2O + Oxidized flavodoxin <=> 2-C-Methyl-D-erythritol 2,4-cyclodiphosphate + Reduced flavodoxin (R10859, EC 1.17.7.3). Catalysed by (E)-4-hydroxy-3-methylbut-2-enyl-diphosphate synthase: ispG.
7) 1-Hydroxy-2-methyl-2-butenyl 4-diphosphate <=> Isopentenyl diphosphate. 1-Hydroxy-2-methyl-2-butenyl 4-diphosphate + 2 Reduced ferredoxin + 2 H+ <=> Isopentenyl diphosphate + 2 Oxidized ferredoxin + H2O (R05884, EC 1.17.7.4). Catalysed by 4-hydroxy-3-methylbut-2-en-1-yl diphosphate reductase: ispH (KPN_00024).
8) Isopentenyl diphosphate <=> Dimethylallyl diphosphate (R01123, EC 5.3.3.2). Catalysed by isopentenyl-diphosphate Delta-isomerase: idi (KPN_03317).

Reaction sequence 7:
1) L-Glutamyl-tRNA(Glu) <=> (S)-4-Amino-5-oxopentanoate. L-Glutamyl-tRNA(Glu) + NADPH + H+ <=> (S)-4-Amino-5-oxopentanoate + tRNA(Glu) + NADP+ (R04109, EC 1.2.1.70). Catalysed by glutamyl-tRNA reductase: hemA (KPN_02235).
2) (S)-4-Amino-5-oxopentanoate <=> 5-Aminolevulinate. 5-Aminolevulinate <=> (S)-4-Amino-5-oxopentanoate (R02272, EC 5.4.3.8). Catalysed by glutamate-1-semialdehyde 2,1-aminomutase: hemL (KPN_00169).
3) 5-Aminolevulinate <=> Porphobilinogen. 2 5-Aminolevulinate <=> Porphobilinogen + 2 H2O (R00036, EC 4.2.1.24). Catalysed by porphobilinogen synthase: hemB (KPN_00316).
4) Porphobilinogen <=> Hydroxymethylbilane. 4 Porphobilinogen + H2O <=> Hydroxymethylbilane + 4 Ammonia (R00084, EC 2.5.1.61). Catalysed by hydroxymethylbilane synthase: hemC (KPN_04304).
5) Hydroxymethylbilane <=> Uroporphyrinogen III. Hydroxymethylbilane <=> Uroporphyrinogen III + H2O (R03165, EC 4.2.1.75). Catalysed by uroporphyrinogen-III synthase: hemD (KPN_04303).
6) Uroporphyrinogen III <=> Precorrin 2. 2 S-Adenosyl-L-methionine + Uroporphyrinogen III <=> 2 S-Adenosyl-L-homocysteine + Precorrin 2 (R03194, EC 2.1.1.107). Catalysed by uroporphyrin-III C-methyltransferase / precorrin-2 dehydrogenase / sirohydrochlorin ferrochelatase: cysG (KPN_03115), cysG (KPN_03754); uroporphyrin-III C-methyltransferase: hemX (KPN_04302).
7) Precorrin 2 <=> Sirohydrochlorin. Precorrin 2 + NAD+ <=> Sirohydrochlorin + NADH + H+ (R03947, EC 1.3.1.76). Catalysed by uroporphyrin-III C-methyltransferase / precorrin-2 dehydrogenase / sirohydrochlorin ferrochelatase: cysG.
8) Sirohydrochlorin <=> Siroheme. Siroheme + 2 H+ <=> Fe2+ + Sirohydrochlorin (R02864, EC 4.99.1.4). Catalysed by uroporphyrin-III C-methyltransferase / precorrin-2 dehydrogenase / sirohydrochlorin ferrochelatase: cysG.

Reaction sequence 8:
1) Chorismate <=> 4-Hydroxybenzoate. Reaction R01302 (ubiC), as in step 1 of reaction sequence 5.
2) 4-Hydroxybenzoate + all-trans-Polyprenyl diphosphate <=> 4-Hydroxy-3-polyprenylbenzoate. Reaction R05000 (ubiA), as in step 2 of reaction sequence 5.
3) 4-Hydroxy-3-polyprenylbenzoate <=> 2-Polyprenylphenol. Reaction R04985 (ubiD, ubiX, KPN_03098), as in step 3 of reaction sequence 5.
4) 2-Polyprenylphenol <=> 2-Polyprenyl-6-hydroxyphenol. 2-Polyprenylphenol + Prephenate + Acceptor <=> 2-Polyprenyl-6-hydroxyphenol + Phenylpyruvate + CO2 + Reduced acceptor (R13439, EC 1.97.1.15). Catalysed by 2-(all-trans-polyprenyl)phenol 6-hydroxylase (prephenate) UbiU: yhbU (KPN_03566); 2-(all-trans-polyprenyl)phenol 6-hydroxylase (prephenate) UbiV: yhbV (KPN_03567).
5) 2-Polyprenyl-6-hydroxyphenol <=> 2-Polyprenyl-6-methoxyphenol. Reaction R08769 (ubiG), as in step 5 of reaction sequence 5.
6) 2-Polyprenyl-6-methoxyphenol <=> 2-Methoxy-6-all-trans-polyprenyl-1,4-benzoquinol. 2-Polyprenyl-6-methoxyphenol + Prephenate + Acceptor <=> 2-Methoxy-6-all-trans-polyprenyl-1,4-benzoquinol + Phenylpyruvate + CO2 + Reduced acceptor (R13440, EC 1.97.1.15). Catalysed by 2-(all-trans-polyprenyl)phenol 6-hydroxylase (prephenate) UbiU: yhbU; 2-(all-trans-polyprenyl)phenol 6-hydroxylase (prephenate) UbiV: yhbV.
7) 2-Methoxy-6-all-trans-polyprenyl-1,4-benzoquinol <=> 5-Methoxy-2-methyl-3-(all-trans-polyprenyl)benzene-1,4-diol. Reaction R09737 (ubiE), as in step 7 of reaction sequence 5.
8) 5-Methoxy-2-methyl-3-(all-trans-polyprenyl)benzene-1,4-diol <=> 3-Demethylubiquinol. 5-Methoxy-2-methyl-3-(all-trans-polyprenyl)benzene-1,4-diol + Prephenate + Acceptor <=> 3-Demethylubiquinol + Phenylpyruvate + CO2 + Reduced acceptor (R13441, EC 1.97.1.15). Catalysed by 2-(all-trans-polyprenyl)phenol 6-hydroxylase (prephenate) UbiU: yhbU; 2-(all-trans-polyprenyl)phenol 6-hydroxylase (prephenate) UbiV: yhbV.
9) 3-Demethylubiquinol <=> Ubiquinol. Reaction R12657 (ubiG), as in step 9 of reaction sequence 5.

Reaction sequence 9:
1) Phosphoenolpyruvate + D-Erythrose 4-phosphate <=> 2-Dehydro-3-deoxy-D-arabino-heptonate 7-phosphate. Phosphoenolpyruvate + D-Erythrose 4-phosphate + H2O <=> 2-Dehydro-3-deoxy-D-arabino-heptonate 7-phosphate + Orthophosphate (R01826, EC 2.5.1.54). Catalysed by 3-deoxy-7-phosphoheptulonate synthase: aroG (KPN_00758), aroH (KPN_02162), aroF (KPN_02923).
2) 2-Dehydro-3-deoxy-D-arabino-heptonate 7-phosphate <=> 3-Dehydroquinate. 2-Dehydro-3-deoxy-D-arabino-heptonate 7-phosphate <=> 3-Dehydroquinate + Orthophosphate (R03083, EC 4.2.3.4). Catalysed by 3-dehydroquinate synthase: aroB (KPN_03760).
3) 3-Dehydroquinate <=> 3-Dehydroshikimate. 3-Dehydroquinate <=> 3-Dehydroshikimate + H2O (R03084, EC 4.2.1.10). Catalysed by 3-dehydroquinate dehydratase I: aroD (KPN_00073); 3-dehydroquinate dehydratase II: KPN_03663.
4) 3-Dehydroshikimate <=> Shikimate. Shikimate + NADP+ <=> 3-Dehydroshikimate + NADPH + H+ (R02413, EC 1.1.1.25). Catalysed by shikimate dehydrogenase: aroE (KPN_03682), KPN_04401.
5) Shikimate <=> Shikimate 3-phosphate. ATP + Shikimate <=> ADP + Shikimate 3-phosphate (R02412, EC 2.7.1.71). Catalysed by shikimate kinase: aroL (KPN_00332), aroK (KPN_03761).
6) Shikimate 3-phosphate <=> 5-O-(1-Carboxyvinyl)-3-phosphoshikimate. Phosphoenolpyruvate + Shikimate 3-phosphate <=> Orthophosphate + 5-O-(1-Carboxyvinyl)-3-phosphoshikimate (R03460, EC 2.5.1.19). Catalysed by 3-phosphoshikimate 1-carboxyvinyltransferase: aroA (KPN_00936).
7) 5-O-(1-Carboxyvinyl)-3-phosphoshikimate <=> Chorismate. 5-O-(1-Carboxyvinyl)-3-phosphoshikimate <=> Chorismate + Orthophosphate (R01714, EC 4.2.3.5). Catalysed by chorismate synthase: aroC (KPN_02719).

Reaction sequence 10:
1) Chorismate <=> Anthranilate. Chorismate + Ammonia <=> Anthranilate + Pyruvate + H2O (R00985, EC 4.1.3.27). Catalysed by anthranilate synthase component I: trpE (KPN_01257); anthranilate synthase/phosphoribosyltransferase: trpD (KPN_01256). Alternatively: Chorismate + L-Glutamine <=> Anthranilate + Pyruvate + L-Glutamate (R00986, EC 4.1.3.27). Catalysed by anthranilate synthase component I: trpE; anthranilate synthase/phosphoribosyltransferase: trpD.
2) Anthranilate <=> N-(5-Phospho-D-ribosyl)anthranilate. N-(5-Phospho-D-ribosyl)anthranilate + Diphosphate <=> Anthranilate + 5-Phospho-alpha-D-ribose 1-diphosphate (R01073, EC 2.4.2.18). Catalysed by anthranilate synthase/phosphoribosyltransferase: trpD.
3) N-(5-Phospho-D-ribosyl)anthranilate <=> 1-(2-Carboxyphenylamino)-1-deoxy-D-ribulose 5-phosphate (R03509, EC 5.3.1.24). Catalysed by indole-3-glycerol phosphate synthase / phosphoribosylanthranilate isomerase: trpC (KPN_01255).
4) 1-(2-Carboxyphenylamino)-1-deoxy-D-ribulose 5-phosphate <=> Indoleglycerol phosphate. 1-(2-Carboxyphenylamino)-1-deoxy-D-ribulose 5-phosphate <=> Indoleglycerol phosphate + CO2 + H2O (R03508, EC 4.1.1.48). Catalysed by indole-3-glycerol phosphate synthase / phosphoribosylanthranilate isomerase: trpC.
5) Indoleglycerol phosphate <=> L-Tryptophan. L-Serine + Indoleglycerol phosphate <=> L-Tryptophan + D-Glyceraldehyde 3-phosphate + H2O (R02722, EC 4.2.1.20). Catalysed by tryptophan synthase alpha chain: trpA (KPN_01253); tryptophan synthase beta chain: trpB (KPN_01254).

Reaction sequence 11:
1) Acetyl-CoA + Oxaloacetate <=> Citrate. Citrate + CoA <=> Acetyl-CoA + H2O + Oxaloacetate (R00351, EC 2.3.3.1). Catalysed by citrate synthase: KPN_00489, gltA (KPN_00727).
2) Citrate <=> cis-Aconitate. Citrate <=> cis-Aconitate + H2O (R01325, EC 4.2.1.3). Catalysed by aconitate hydratase 2 / 2-methylisocitrate dehydratase: acnB (KPN_00124); aconitate hydratase A / 2-methylisocitrate dehydratase: acnA (KPN_01272).
3) cis-Aconitate <=> Isocitrate. Isocitrate <=> cis-Aconitate + H2O (R01900, EC 4.2.1.3). Catalysed by aconitate hydratase 2 / 2-methylisocitrate dehydratase: acnB; aconitate hydratase A / 2-methylisocitrate dehydratase: acnA.
4) Isocitrate <=> Glyoxylate. Isocitrate <=> Succinate + Glyoxylate (R00479, EC 4.1.3.1). Catalysed by isocitrate/methylisocitrate lyase: aceA (KPN_04396).
5) Acetyl-CoA + Glyoxylate <=> (S)-Malate. (S)-Malate + CoA <=> Acetyl-CoA + H2O + Glyoxylate (R00472, EC 2.3.3.9). Catalysed by malate synthase: aceB (KPN_04395).
6) (S)-Malate <=> Oxaloacetate. (S)-Malate + NAD+ <=> Oxaloacetate + NADH + H+ (R00342, EC 1.1.1.37). Catalysed by malate dehydrogenase: mdh (KPN_03644).

Reaction sequence 12:
1) L-Aspartate <=> 4-Phospho-L-aspartate. ATP + L-Aspartate <=> ADP + 4-Phospho-L-aspartate (R00480, EC 2.7.2.4). Catalysed by aspartate kinase: lysC (KPN_04412); bifunctional aspartokinase / homoserine dehydrogenase 1: thrA (KPN_00002); bifunctional aspartokinase / homoserine dehydrogenase 2: metL (KPN_04234).
2) 4-Phospho-L-aspartate <=> L-Aspartate 4-semialdehyde. L-Aspartate 4-semialdehyde + Orthophosphate + NADP+ <=> 4-Phospho-L-aspartate + NADPH + H+ (R02291, EC 1.2.1.11). Catalysed by aspartate-semialdehyde dehydrogenase: KPN_01773, asd (KPN_03799).
3) L-Aspartate 4-semialdehyde <=> L-Homoserine. L-Homoserine + NAD+ <=> L-Aspartate 4-semialdehyde + NADH + H+ (R01773, EC 1.1.1.3). Catalysed by bifunctional aspartokinase / homoserine dehydrogenase 1: thrA; bifunctional aspartokinase / homoserine dehydrogenase 2: metL. Alternatively: L-Homoserine + NADP+ <=> L-Aspartate 4-semialdehyde + NADPH + H+ (R01775, EC 1.1.1.3). Catalysed by bifunctional aspartokinase / homoserine dehydrogenase 1: thrA; bifunctional aspartokinase / homoserine dehydrogenase 2: metL.
4) L-Homoserine <=> O-Phospho-L-homoserine. ATP + L-Homoserine <=> ADP + O-Phospho-L-homoserine (R01771, EC 2.7.1.39). Catalysed by homoserine kinase: thrB (KPN_00003).
5) O-Phospho-L-homoserine <=> L-Threonine. O-Phospho-L-homoserine + H2O <=> L-Threonine + Orthophosphate (R01466, EC 4.2.3.1). Catalysed by threonine synthase: thrC (KPN_00004).

Reaction sequence 13:
1) L-Valine <=> 3-Methyl-2-oxobutanoic acid. Reaction R01214 (ilvE), as in step 5 of reaction sequence 1.
2) 3-Methyl-2-oxobutanoic acid <=> 2-Dehydropantoate. 5,10-Methylenetetrahydrofolate + 3-Methyl-2-oxobutanoic acid + H2O <=> Tetrahydrofolate + 2-Dehydropantoate (R01226, EC 2.1.2.11). Catalysed by 3-methyl-2-oxobutanoate hydroxymethyltransferase: panB (KPN_00141).
3) 2-Dehydropantoate <=> (R)-Pantoate. (R)-Pantoate + NADP+ <=> 2-Dehydropantoate + NADPH + H+ (R02472, EC 1.1.1.169). Catalysed by 2-dehydropantoate 2-reductase: apbA (KPN_00378), KPN_01456.
4) New starting compound: L-Aspartate <=> beta-Alanine. L-Aspartate <=> beta-Alanine + CO2 (R00489, EC 4.1.1.11). Catalysed by aspartate 1-decarboxylase: panD (KPN_00139).
5) (R)-Pantoate + beta-Alanine <=> Pantothenate. ATP + (R)-Pantoate + beta-Alanine <=> AMP + Diphosphate + Pantothenate (R02473, EC 6.3.2.1). Catalysed by pantoate--beta-alanine ligase: panC (KPN_00140).

Reaction sequence 14:
1) 3-Methyl-2-oxobutanoic acid + Acetyl-CoA <=> alpha-Isopropylmalate. alpha-Isopropylmalate + CoA <=> Acetyl-CoA + 3-Methyl-2-oxobutanoic acid + H2O (R01213, EC 2.3.3.13). Catalysed by 2-isopropylmalate synthase: leuA (KPN_00080), KPN_03016.
2) alpha-Isopropylmalate <=> (2R,3S)-3-Isopropylmalate. alpha-Isopropylmalate <=> 2-Isopropylmaleate + H2O (R03968, EC 4.2.1.33). Catalysed by 3-isopropylmalate/(R)-2-methylmalate dehydratase large subunit: leuC (KPN_00078); 3-isopropylmalate/(R)-2-methylmalate dehydratase small subunit: leuD (KPN_00077). Then: (2R,3S)-3-Isopropylmalate <=> 2-Isopropylmaleate + H2O (R04001, EC 4.2.1.33). Catalysed by 3-isopropylmalate/(R)-2-methylmalate dehydratase large subunit: leuC; 3-isopropylmalate/(R)-2-methylmalate dehydratase small subunit: leuD.
3) (2R,3S)-3-Isopropylmalate => 4-Methyl-2-oxopentanoate. (2R,3S)-3-Isopropylmalate + NAD+ <=> (2S)-2-Isopropyl-3-oxosuccinate + NADH + H+ (R04426, EC 1.1.1.85). Catalysed by 3-isopropylmalate dehydrogenase: leuB (KPN_00079). Then: 4-Methyl-2-oxopentanoate + CO2 <=> (2S)-2-Isopropyl-3-oxosuccinate (R01652). Non-enzymatic.

Reaction sequence 15:
1) D-Glucose 1-phosphate <=> dTDP-glucose. dTTP + D-Glucose 1-phosphate <=> Diphosphate + dTDP-glucose (R02328, EC 2.7.7.24). Catalysed by glucose-1-phosphate thymidylyltransferase: rmlA (KPN_02490), rmlA (KPN_02496), rmlA (KPN_04289).
2) dTDP-glucose <=> dTDP-4-oxo-6-deoxy-D-glucose. dTDP-glucose <=> dTDP-4-oxo-6-deoxy-D-glucose + H2O (R06513, EC 4.2.1.46). Catalysed by dTDP-glucose 4,6-dehydratase: rmlB (KPN_02491), rmlB (KPN_02497), rmlB (KPN_04288).
3) dTDP-4-oxo-6-deoxy-D-glucose <=> dTDP-4-dehydro-beta-L-rhamnose (R06514, EC 5.1.3.13). Catalysed by dTDP-4-dehydrorhamnose 3,5-epimerase: rmlC (KPN_02488), rmlC (KPN_02494).
4) dTDP-4-dehydro-beta-L-rhamnose <=> dTDP-L-rhamnose. dTDP-L-rhamnose + NADP+ <=> dTDP-4-dehydro-beta-L-rhamnose + NADPH + H+ (R02777, EC 1.1.1.133). Catalysed by dTDP-4-dehydrorhamnose reductase: rmlD (KPN_02489), rmlD (KPN_02495).

Reaction sequence 16:
1) Chorismate <=> Prephenate (R01715, EC 5.4.99.5). Catalysed by chorismate mutase / prephenate dehydratase: pheA (KPN_02920); chorismate mutase / prephenate dehydrogenase: tyrA (KPN_02922).
2) Prephenate <=> Phenylpyruvate. Prephenate <=> Phenylpyruvate + H2O + CO2 (R01373, EC 4.2.1.51, 4.2.1.91). Catalysed by cyclohexadienyl dehydratase: KPN_02982; chorismate mutase / prephenate dehydratase: pheA.

The pathway described above: Biosynthesis of secondary metabolites - Klebsiella pneumoniae subsp. pneumoniae MGH 78578 (serotype K52)
KEGG pathway kpn01110
Class: Pathway map
